# Arginine and proline metabolism - Staphylococcus aureus subsp. aureus HO 5096 0412 (MRSA)
KEGG pathway sux00330
Organism: Staphylococcus aureus subsp. aureus HO 5096 0412 (MRSA) (Prokaryotes > Bacteria > Bacilli > Staphylococcus)
The steps and any description are KEGG's general ones. This genome's genes are matched to them by orthology.
Class: Metabolism > Amino acid metabolism

## Proline metabolism (module M00972, complete in this genome)
1. L-Ornithine <=> L-Glutamate 5-semialdehyde. L-Ornithine + 2-Oxoglutarate <=> L-Glutamate 5-semialdehyde + L-Glutamate (R00667, EC 2.6.1.13). Catalysed by ornithine--oxo-acid transaminase: SAEMRSA15_01500, rocD (SAEMRSA15_07870).
2. L-Glutamate 5-semialdehyde <=> (S)-1-Pyrroline-5-carboxylate. L-Glutamate 5-semialdehyde <=> (S)-1-Pyrroline-5-carboxylate + H2O (R03314). Non-enzymatic.
3. (S)-1-Pyrroline-5-carboxylate <=> L-Proline. L-Proline + NAD+ <=> (S)-1-Pyrroline-5-carboxylate + NADH + H+ (R01248, EC 1.5.1.2). Catalysed by pyrroline-5-carboxylate reductase: SAEMRSA15_14250. Alternatively: L-Proline + NADP+ <=> (S)-1-Pyrroline-5-carboxylate + NADPH + H+ (R01251, EC 1.5.1.2). Catalysed by pyrroline-5-carboxylate reductase: SAEMRSA15_14250.
4. L-Proline => (S)-1-Pyrroline-5-carboxylate. L-Proline + Quinone <=> (S)-1-Pyrroline-5-carboxylate + Hydroquinone (R01253, EC 1.5.5.2). Catalysed by proline dehydrogenase: SAEMRSA15_16730.

## Further reactions
  N4-Acetylaminobutanal => 4-Acetamidobutanoate. N4-Acetylaminobutanal + NAD+ + H2O <=> 4-Acetamidobutanoate + NADH + H+ (R05050, EC 1.2.1.3). Catalysed by aldehyde dehydrogenase (NAD+): SAEMRSA15_01330, SAEMRSA15_20300.
  L-Glutamate 5-semialdehyde => L-Glutamate. L-Glutamate 5-semialdehyde + NADP+ + H2O <=> L-Glutamate + NADPH + H+ (R13148, EC 1.2.1.88). Catalysed by 1-pyrroline-5-carboxylate dehydrogenase: SAEMRSA15_24570.
  L-Arginine => L-Ornithine. L-Arginine + H2O <=> L-Ornithine + Urea (R00551, EC 3.5.3.1). Catalysed by arginase: rocF (SAEMRSA15_20700).
  N(omega)-Hydroxyarginine => Nitric oxide. 2 N(omega)-Hydroxyarginine + Reduced flavodoxin + 2 Oxygen <=> 2 L-Citrulline + 2 Nitric oxide + Oxidized flavodoxin + 2 H2O (R11713, EC 1.14.14.47). Catalysed by nitric-oxide synthase, bacterial: SAEMRSA15_18240.
  L-Arginine => N(omega)-Hydroxyarginine. 2 L-Arginine + 2 Reduced flavodoxin + 2 Oxygen <=> 2 N(omega)-Hydroxyarginine + 2 Oxidized flavodoxin + 2 H2O (R11712, EC 1.14.14.47). Catalysed by nitric-oxide synthase, bacterial: SAEMRSA15_18240.
  4-Aminobutyraldehyde => 4-Aminobutanoate. 4-Aminobutyraldehyde + NADP+ + H2O <=> 4-Aminobutanoate + NADPH + H+ (R01986, EC 1.2.1.3). Catalysed by aldehyde dehydrogenase (NAD+): SAEMRSA15_01330, SAEMRSA15_20300.
  4-Aminobutyraldehyde => 4-Aminobutanoate. 4-Aminobutyraldehyde + NAD+ + H2O <=> 4-Aminobutanoate + NADH + H+ (R02549, EC 1.2.1.3). Catalysed by aldehyde dehydrogenase (NAD+): SAEMRSA15_01330, SAEMRSA15_20300.
  L-Glutamate 5-semialdehyde => L-Glutamate. L-Glutamate 5-semialdehyde + NAD+ + H2O <=> L-Glutamate + NADH + H+ (R00245, EC 1.2.1.88). Catalysed by 1-pyrroline-5-carboxylate dehydrogenase: SAEMRSA15_24570.
  (S)-1-Pyrroline-5-carboxylate => L-Glutamate. (S)-1-Pyrroline-5-carboxylate + NAD+ + 2 H2O <=> L-Glutamate + NADH + H+ (R00707, EC 1.2.1.88). Catalysed by 1-pyrroline-5-carboxylate dehydrogenase: SAEMRSA15_24570.
  L-1-Pyrroline-3-hydroxy-5-carboxylate => Hydroxyproline. Hydroxyproline + NAD+ <=> L-1-Pyrroline-3-hydroxy-5-carboxylate + NADH + H+ (R03291, EC 1.5.1.2). Catalysed by pyrroline-5-carboxylate reductase: SAEMRSA15_14250.
  L-1-Pyrroline-3-hydroxy-5-carboxylate => Hydroxyproline. Hydroxyproline + NADP+ <=> L-1-Pyrroline-3-hydroxy-5-carboxylate + NADPH + H+ (R03293, EC 1.5.1.2). Catalysed by pyrroline-5-carboxylate reductase: SAEMRSA15_14250.
  L-4-Hydroxyglutamate semialdehyde => L-erythro-4-Hydroxyglutamate. L-erythro-4-Hydroxyglutamate + NADH + H+ <=> L-4-Hydroxyglutamate semialdehyde + NAD+ + H2O (R05051, EC 1.2.1.88). Catalysed by 1-pyrroline-5-carboxylate dehydrogenase: SAEMRSA15_24570.
  L-erythro-4-Hydroxyglutamate => (4R)-4-Hydroxy-2-oxoglutarate. D-Aspartate + (4R)-4-Hydroxy-2-oxoglutarate <=> Oxaloacetate + L-erythro-4-Hydroxyglutamate (R05053, EC 2.6.1.21). Catalysed by D-alanine transaminase: dat (SAEMRSA15_16580).
  L-1-Pyrroline-3-hydroxy-5-carboxylate => L-erythro-4-Hydroxyglutamate. L-1-Pyrroline-3-hydroxy-5-carboxylate + NAD+ + 2 H2O <=> L-erythro-4-Hydroxyglutamate + NADH + H+ (R04444, EC 1.2.1.88). Catalysed by 1-pyrroline-5-carboxylate dehydrogenase: SAEMRSA15_24570.
  L-1-Pyrroline-3-hydroxy-5-carboxylate => L-erythro-4-Hydroxyglutamate. L-1-Pyrroline-3-hydroxy-5-carboxylate + NADP+ + 2 H2O <=> L-erythro-4-Hydroxyglutamate + NADPH + H+ (R04445, EC 1.2.1.88). Catalysed by 1-pyrroline-5-carboxylate dehydrogenase: SAEMRSA15_24570.

## Modules complete in this genome
  Proline degradation, proline => glutamate (M00970)
  Proline metabolism (M00972)
